guanosine ribonucleotides de novo biosynthesis in an organism or community that the file does not name
Subsystem of output_orthofinder_from_LF82 (PaulineGHG/aucomana), a genome-scale metabolic model of an organism or community that the file does not name. It holds 4 reactions and 4 genes.

- GDP + ATP => ADP + GTP in the cytosol. Nucleoside diphosphate kinase, encoded by SF2564.
- NAD+ + IMP + H2O <=> XMP + NADH + H+ in the cytosol. Inosine-5'-monophosphate dehydrogenase, encoded by SF2554.
- L-glutamine + XMP + H2O + ATP => 2 H+ + L-glutamate + GMP + diphosphate + AMP in the cytosol. GMP synthase [glutamine-hydrolyzing], encoded by SF2553.
- ATP + GMP <=> ADP + GDP in the cytosol. Guanylate kinase, encoded by SF3688.

Genes: SF2564, SF2553, SF3688, SF2554